One subsystem of Gut microbiome atlas model msp_1981, a genome-scale metabolic model of Prevotella sp. UBA7263 & UBA7283 & RUG423 & RUG136 & RUG144 (metagenomic species pangenome msp_1981): 17 reactions.
The model file names no subsystems; reactions are grouped by the subsystem or pathway that their identifiers have in BiGG, VMH, KEGG or MetaCyc, so a group may be only a fragment of its pathway.

1. NAD+ phosphohydrolase, EC 3.6.1.22, 3.6.1.9
   H2O + NAD → AMP + Nicotinamide ribonucleotide  (cytosol)

2. ATP:nicotinamide-nucleotide adenylyltransferase, EC 2.7.7.1, 2.7.7.18
   ATP + Nicotinamide ribonucleotide ⇌ NAD + PPi  (cytosol)

3. Nicotinamide-D-ribonucleotide amidohydrolase, EC 3.5.1.42
   H2O + Nicotinamide ribonucleotide → NH3 + Nicotinate ribonucleotide  (cytosol)

4. Nicotinate D-ribonucleotide:pyrophosphate phosphoribosyltransferase, EC 2.4.2.11
   PPi + Nicotinate ribonucleotide ⇌ H+ + PRPP + Niacin  (cytosol)

5. Nicotinate-nucleotide:pyrophosphate phosphoribosyltransferase, EC 2.4.2.19
   CO2 + PPi + Nicotinate ribonucleotide ⇌ 2 H+ + PRPP + Quinolinate  (cytosol)

6. Nicotinate D-ribonucleoside:orthophosphate ribosyltransferase, EC 2.4.2.1
   Phosphate + Nicotinate D-ribonucleoside ⇌ Niacin + Ribose 1-phosphate  (cytosol)

7. N-Ribosylnicotinamide:orthophosphate ribosyltransferase, EC 2.4.2.1
   Phosphate + N-Ribosylnicotinamide ⇌ Nicotinamide + Ribose 1-phosphate  (cytosol)

8. ATP:nicotinamide-nucleotide adenylyltransferase, EC 2.7.7.1, 2.7.7.18
   ATP + Nicotinate ribonucleotide ⇌ PPi + Deamido-NAD  (cytosol)

9. Deamido-NAD+:L-glutamine amido-ligase (AMP-forming), EC 6.3.5.1
   H2O + ATP + L-Glutamine + Deamido-NAD → NAD + PPi + AMP + L-Glutamate  (cytosol)

10. Deamino-NAD+ nucleotidohydrolase, EC 3.6.1.9, 3.6.1.22
   H2O + Deamido-NAD → AMP + Nicotinate ribonucleotide  (cytosol)

11. Nicotinate D-ribonucleotide phosphohydrolase, EC 3.1.3.5
   H2O + Nicotinate ribonucleotide → Phosphate + H+ + Nicotinate D-ribonucleoside  (cytosol)

12. Nicotinamide ribonucleotide phosphohydrolase, EC 3.1.3.5
   H2O + Nicotinamide ribonucleotide → Phosphate + H+ + N-Ribosylnicotinamide  (cytosol)

13. N-Ribosylnicotinamide ribohydrolase, EC 3.2.2.1
   H2O + N-Ribosylnicotinamide → H+ + D-Ribose + Nicotinamide  (cytosol)

14. ATP:NAD+ 2'-phosphotransferase, EC 2.7.1.23
   ATP + NAD → NADP + ADP  (cytosol)

15. L-aspartate oxidase, EC 1.4.3.16
   O2 + L-Aspartate → H2O2 + H+ + Iminoaspartate  (cytosol)

16. quinolinate synthase, EC 2.5.1.72
   Glycerone-phosphate + Iminoaspartate → 2 H2O + Phosphate + H+ + Quinolinate  (cytosol)

17. 2,3-Dimethylmalate hydro-lyase, EC 4.2.1.85
   2,3-Dimethylmalate ⇌ H2O + Dimethylmaleic acid  (cytosol)

Subsystem: Nicotinate and nicotinamide metabolism